Organism: Rattus norvegicus
Category: Metabolic
Propagated by homology from PW023529

Summary
A triglyceride (TG, triacylglycerol, TAG, or triacylglyceride) is an ester derived from glycerol and three fatty acids. Triglycerides are the main constituents of body fat in humans and other animals, as well as vegetable fat. They are also present in the blood to enable the bidirectional transference of adipose fat and blood glucose from the liver, and are a major component of human skin oils (Wikipedia). De novo biosynthesis of triglycerides is also known as the phosphatidic acid pathway, and it is mainly associated with the liver and adipose tissue. All membrane-localized enzymes are coloured dark green in the image. First, dihydroxyacetone phosphate (or glycerone phosphate) from glycolysis is used by the cytosolic enzyme glycerol-3-phosphate dehydrogenase [NAD(+)] to synthesize sn-glycerol 3-phosphate. Second, the mitochondrial outer membrane enzyme glycerol-3-phosphate acyltransferase esterifies an acyl-group to the sn-1 position of sn-glycerol 3-phosphate to form 1-acyl-sn-glycerol 3-phosphate (lysophosphatidic acid or LPA). The next three steps are localized to the endoplasmic reticulum membrane. The enzyme 1-acyl-sn-glycerol-3-phosphate acyltransferase converts LPA into phosphatidic acid (1,2-diacyl-sn-glycerol 3-phosphate) by esterifying an acyl-group to the sn-2 position of the glycerol backbone. Next, magnesium-dependent phosphatidate phosphatase catalyzes the conversion of phosphatidic acid into diacylglycerol. Last, the enzyme diacylglycerol O-acyltransferase synthesizes triacylglycerol from diacylglycerol and a fatty acyl-CoA.

Proteins
Glycerol-3-phosphate dehydrogenase [NAD(+)] (Gpd1l, D3ZAP9); Glycerol-3-phosphate acyltransferase 2, mitochondrial (Gpat2, D3ZI76); 1-acylglycerol-3-phosphate O-acyltransferase 1; Lipin 2; Diacylglycerol O-acyltransferase 1 (Dgat1, Q9ERM3)

Metabolites
Coenzyme A; DG(20:1(11Z)/22:0/0:0); Dihydroxyacetone phosphate; Docosanoyl-CoA; Glycerol 3-phosphate; Gondoyl-CoA; Hydrogen Ion; LPA(20:1(11Z)/0:0); NAD; NADH; Osbondoyl-CoA; PA(20:1(11Z)/22:0); Phosphate; TG(20:1(11Z)/22:0/22:5(4Z,7Z,10Z,13Z,16Z)); Water

Reactions and transport
1. NADH + Dihydroxyacetone phosphate + Hydrogen Ion => NAD + Glycerol 3-phosphate; catalyst: Glycerol-3-phosphate dehydrogenase [NAD(+)], cytoplasmic (Gpd1l)
2. Gondoyl-CoA + Glycerol 3-phosphate => Coenzyme A + LPA(20:1(11Z)/0:0); catalyst: Glycerol-3-phosphate acyltransferase 2, mitochondrial (Gpat2)
3. Transport: LPA(20:1(11Z)/0:0) [Mitochondrial Outer Membrane] => LPA(20:1(11Z)/0:0) [Endoplasmic Reticulum Membrane]
4. LPA(20:1(11Z)/0:0) + Docosanoyl-CoA => Coenzyme A + PA(20:1(11Z)/22:0); catalyst: 1-acylglycerol-3-phosphate O-acyltransferase 1
5. Water + PA(20:1(11Z)/22:0) => DG(20:1(11Z)/22:0/0:0) + Phosphate; catalyst: Lipin 2
6. DG(20:1(11Z)/22:0/0:0) + Osbondoyl-CoA => Coenzyme A + TG(20:1(11Z)/22:0/22:5(4Z,7Z,10Z,13Z,16Z)); catalyst: Diacylglycerol O-acyltransferase (Dgat1)

Linked pathways
Glycolysis via Dihydroxyacetone phosphate

Pathway: De Novo Triacylglycerol Biosynthesis TG(20:1(11Z)/22:0/22:5(4Z,7Z,10Z,13Z,16Z)) (SMP0091704, PW092725)